One subsystem of AGORA2 Shigella flexneri CCH060, a genome-scale metabolic model of Shigella flexneri CCH060, version 2.01: 3 reactions and 2 genes.

reaction | equation | compartment | EC | gene rule | PMID
nitric oxide dioxygenase | NADH + 2 Nitric oxide + 2 O2 => H+ + NAD+ + 2 Nitrate | cytosol | 1.14.12.17 | 754091.3.3152_88.peg | -
nitric oxide dioxygenase | NADPH + 2 Nitric oxide + 2 O2 => H+ + NADP+ + 2 Nitrate | cytosol | 1.14.12.17 | 754091.3.3152_88.peg | -
Ureidoglycolate hydrolase | H2O + 2 H+ + (-)-Ureidoglycolate => CO2 + glyoxylate + 2 Ammonium | cytosol | 3.5.3.19 | BE85_RS19170 | -

Subsystem: Nitrogen metabolism